B_wexlerae (DriesClose/Validation-PaRMMoSaHN): S-methyl-5-thio-alpha-D-ribose 1-phosphate degradation III
Organism: an organism or community that the file does not name
3 reactions and 4 genes.

1. O-acetyl-L-homoserine:methanethiol 3-amino-3-carboxypropyltransferase, EC 2.5.1.49
   MTTL + O-Acetyl-L-homoserine -> H+ + L-Methionine + Acetate  (cytosol)
   Genes: KMAKEL_01360 or KMAKEL_02960 or KMAKEL_12675

2. O-acetyl-L-homoserine:hydrogen sulfide S-(3-amino-3-carboxypropyl)transferase, EC 2.5.1.49
   O-Acetyl-L-homoserine + H2S -> Acetate + Homocysteine  (cytosol)
   Genes: KMAKEL_01360 or KMAKEL_02960 or KMAKEL_12675

3. O3-acetyl-L-serine:thiosulfate 2-amino-2-carboxyethyltransferase (reducing, L-cysteine-forming), EC 2.5.1.49
   O-Acetyl-L-serine + H2S2O3 + trdrd -> H+ + Acetate + L-Cysteine + Sulfite + trdox  (cytosol)
   Genes: KMAKEL_01360 or KMAKEL_02960 or KMAKEL_12665 or KMAKEL_12675

Genes: KMAKEL_01360, KMAKEL_02960, KMAKEL_12675, KMAKEL_12665